# Cardiolipin Biosynthesis CL(15:0/a-15:0/i-20:0/24:0) (SMP0663107)

Organism: Rattus norvegicus
Category: Metabolite Pathway / Metabolic
Propagated by homology from SMP0222595

## Summary
Cardiolipin (CL) is an important component of the inner mitochondrial membrane where it constitutes about 20% of the total lipid composition. It is essential for the optimal function of numerous enzymes that are involved in mitochondrial energy metabolism (Wikipedia). Cardiolipin biosynthesis occurs mainly in the mitochondria, but there also exists an alternative synthesis route for CDP-diacylglycerol that takes place in the endoplasmic reticulum. This second route may supplement this pathway. All membrane-localized enzymes are coloured dark green in the image. First, dihydroxyacetone phosphate (or glycerone phosphate) from glycolysis is used by the cytosolic enzyme glycerol-3-phosphate dehydrogenase [NAD(+)] to synthesize sn-glycerol 3-phosphate. Second, the mitochondrial outer membrane enzyme glycerol-3-phosphate acyltransferase esterifies an acyl-group to the sn-1 position of sn-glycerol 3-phosphate to form 1-acyl-sn-glycerol 3-phosphate (lysophosphatidic acid or LPA). Third, the enzyme 1-acyl-sn-glycerol-3-phosphate acyltransferase converts LPA into phosphatidic acid (PA or 1,2-diacyl-sn-glycerol 3-phosphate) by esterifying an acyl-group to the sn-2 position of the glycerol backbone. PA is then transferred to the inner mitochondrial membrane to continue cardiolipin synthesis. Fourth, magnesium-dependent phosphatidate cytidylyltransferase catalyzes the conversion of PA into CDP-diacylglycerol. Fifth, CDP-diacylglycerol--glycerol-3-phosphate 3-phosphatidyltransferase synthesizes phosphatidylglycerophosphate (PGP). Sixth, phosphatidylglycerophosphatase and protein-tyrosine phosphatase dephosphorylates PGP to form phosphatidylglycerol (PG). Last, cardiolipin synthase catalyzes the synthesis of cardiolipin by transferring a phosphatidyl group from a second CDP-diacylglycerol to PG. It requires a divalent metal cation cofactor.

## References
PMID 15057822, PMID 22673903, PMID 15489334, PMID 15632090